One subsystem of AGORA2 Klebsiella oxytoca 10 5248, a genome-scale metabolic model of Klebsiella oxytoca 10 5248, version 2.01: 18 reactions and 22 genes.
Reactions are grouped by the subsystem they have in other AGORA2 strains.

- D-Fructose 1-phosphate <-> Dihydroxyacetone phosphate + D-Glyceraldehyde in the cytoplasm. D-Fructose 1-Phosphate D-Glyceraldehyde-3-Phosphate-Lyase (EC 4.1.2.13), encoded by HMPREF9692_RS01795 or HMPREF9692_RS18265 or HMPREF9692_RS14065.
- L-Fuculose 1-phosphate <-> Dihydroxyacetone phosphate + (S)-lactaldehyde in the cytoplasm. L-fuculose 1-phosphate aldolase (EC 4.1.2.17), encoded by HMPREF9692_RS02970.
- L-Rhamnulose 1-phosphate <-> Dihydroxyacetone phosphate + (S)-lactaldehyde in the cytoplasm. Rhamnulose-1-phosphate aldolase (EC 4.1.2.19), encoded by HMPREF9692_RS23725.
- L-fucose <-> L-fuculose in the cytoplasm. L-fucose isomerase (EC 5.3.1.25), encoded by HMPREF9692_RS02960.
- ATP + L-fuculose -> ADP + L-Fuculose 1-phosphate + H+ in the cytoplasm. L-fuculokinase (EC 2.7.1.51), encoded by HMPREF9692_RS02955.
- ATP + D-Mannose -> ADP + H+ + D-Mannose 6-phosphate in the cytoplasm. Hexokinase (D-Mannose:ATP) (EC 2.7.1.1, 2.7.1.7), no gene assigned.
- D-Mannose 6-phosphate <-> D-Fructose 6-phosphate in the cytoplasm. Mannose-6-Phosphate Isomerase (EC 5.3.1.8), encoded by HMPREF9692_RS06775 or HMPREF9692_RS09405.
- D-Mannitol 1-phosphate + NAD+ <-> D-Fructose 6-phosphate + H+ + NADH in the cytoplasm. mannitol-1-phosphate 5-dehydrogenase (EC 1.1.1.17), encoded by HMPREF9692_RS25565.
- NAD+ + D-Sorbitol 6-phosphate <-> D-Fructose 6-phosphate + H+ + NADH in the cytoplasm. sorbitol-6-phosphate dehydrogenase (EC 1.1.1.140), encoded by HMPREF9692_RS03625 or HMPREF9692_RS23165.
- D-Mannose 1-phosphate <-> D-Mannose 6-phosphate in the cytoplasm. Phosphomannomutase (EC 5.4.2.8), encoded by HMPREF9692_RS06780 or HMPREF9692_RS06735.
- GDP + H+ + D-Mannose 1-phosphate -> GDP-alpha-D-mannose(2-) + phosphate in the cytoplasm. Mannose-1-Phosphate Guanylyltransferase (GDP) (EC 2.7.7.22), encoded by HMPREF9692_RS06730 or HMPREF9692_RS06775.
- H2O + mannotriose (beta-1,4) <-> D-Galactose + Melibiose in the cytoplasm. Alpha-galactosidase (EC 3.2.1.22), encoded by HMPREF9692_RS23790 or HMPREF9692_RS22655.
- L-Rhamnose <-> L-Rhamnulose in the cytoplasm. L-rhamnose isomerase (EC 5.3.1.14), encoded by HMPREF9692_RS23720.
- ATP + L-Rhamnulose -> ADP + H+ + L-Rhamnulose 1-phosphate in the cytoplasm. rhamnulokinase (EC 2.7.1.5), encoded by HMPREF9692_RS23715.
- NAD+ + D-glucitol -> D-Fructose + H+ + NADH in the cytoplasm. D-Sorbitol Dehydrogenase (D-Fructose Producing) (EC 1.1.1.14, 1.1.1.15), encoded by HMPREF9692_RS20765.
- ATP + D-Fructose -> ADP + D-Fructose 6-phosphate + H+ in the cytoplasm. Hexokinase (D-Fructose:ATP) (EC 2.7.1.1, 2.7.1.4), no gene assigned.
- D-glucose <-> D-Fructose in the cytoplasm. xylose isomerase (EC 5.3.1.5), encoded by HMPREF9692_RS25645.
- NADPH + L-Sorbose 1-phosphate <-> NADP+ + D-Sorbitol 6-phosphate in the cytoplasm. L-sorbose 1-phosphate reductase (EC 1.1.1.-), encoded by HMPREF9692_RS23190.

Subsystem: Fructose and mannose metabolism